Ether lipid metabolism in Homo sapiens
Subsystem of HS_578T (SysBioChalmers/EnzymeConstrained_humanModels), a genome-scale metabolic model of Homo sapiens. It holds 8 reactions and 25 genes.

reaction | equation | compartment | EC | gene rule | PMID
HMR_7598 | 2-acyl-1-alkyl-sn-glycero-3-phosphate + H2O -> 1-alkyl-2-acylglycerol + Pi | cytosol | 3.1.3.4 | PLPP1 or LPIN2 or PLPPR2 or PLPPR4 or LPIN3 or LPIN1 or PLPP2 or PLPP5 or PLPP3 or PLPP4 | -
HMR_7600 | 1-alkyl-2-acylglycerol + CDP-choline -> 1-radyl-2-acyl-sn-glycero-3-phosphocholine + CMP + H+ | cytosol | 2.7.8.2 | CHPT1 or CEPT1 | -
HMR_7615 | 1-radyl-2-acyl-sn-glycero-3-phosphocholine + H2O -> 1-organyl-2-lyso-sn-glycero-3-phosphocholine + H+ + fatty acid pool | cytosol | 3.1.1.4 | PLA2G4C or PLA2G12A or JMJD7-PLA2G4B or PLAAT3 or PLA2G6 or PLA2G2A or PLA2G4B | -
HMR_7614 | 1-organyl-2-lyso-sn-glycero-3-phosphocholine + acyl-CoA pool -> 1-radyl-2-acyl-sn-glycero-3-phosphocholine + CoA | cytosol | 2.3.1.23 | LPCAT2 or LPCAT3 or LPCAT1 or LPCAT4 | -
HMR_7610 | 1-alkyl-2-acetyl-sn-glycerol + CDP-choline <-> 2-acetyl-1-alkyl-sn-glycero-3-phosphocholine + CMP + H+ | cytosol | 2.7.8.2 | CHPT1 or CEPT1 | -
HMR_10061: fatty acyl-CoA reduction | 2 H+ + 2 NADPH + acyl-CoA pool -> CoA + 2 NADP+ + Hydroxy Alkyl Chain | peroxisome | - | FAR2 or FAR1 | -
HMR_7602 | 1-(1-alkenyl)-sn-glycero-3-phosphoethanolamine + acyl-CoA pool -> CoA + O-1-alk-1-enyl-2-acyl-sn-glycero-3-phosphoethanolamine | cytosol | 2.3.1.23 | LPCAT2 or LPCAT3 or LPCAT1 or LPCAT4 | -
HMR_7603 | H2O + O-1-alk-1-enyl-2-acyl-sn-glycero-3-phosphoethanolamine -> 1-(1-alkenyl)-sn-glycero-3-phosphoethanolamine + H+ + fatty acid pool | cytosol | 3.1.1.4 | PLA2G4C or PLA2G12A or JMJD7-PLA2G4B or PLAAT3 or PLA2G6 or PLA2G2A or PLA2G4B | -